A KEGG organism pathway
Organism: Mycobacterium intracellulare MOTT-02 (Prokaryotes > Bacteria > Actinomycetota > Mycobacterium)
Derived from the reference map by orthology, which does not show that the pathway is active here.

## Reaction sequence 1
(1) beta-D-Glucose 6-phosphate => D-Glucono-1,5-lactone 6-phosphate. beta-D-Glucose 6-phosphate + NADP+ <=> D-Glucono-1,5-lactone 6-phosphate + NADPH + H+ (R02736, EC 1.1.1.363, 1.1.1.49). Catalysed by glucose-6-phosphate 1-dehydrogenase: OCO_11520, OCO_25560, OCO_31840. Alternatively: beta-D-Glucose 6-phosphate + NAD+ <=> D-Glucono-1,5-lactone 6-phosphate + NADH + H+ (R10907, EC 1.1.1.363). Catalysed by glucose-6-phosphate 1-dehydrogenase: OCO_11520, OCO_25560, OCO_31840.
(2) D-Glucono-1,5-lactone 6-phosphate => 6-Phospho-D-gluconate. D-Glucono-1,5-lactone 6-phosphate + H2O <=> 6-Phospho-D-gluconate (R02035, EC 3.1.1.31). Catalysed by 6-phosphogluconolactonase: OCO_31860.
(3) 6-Phospho-D-gluconate => D-Ribulose 5-phosphate. 6-Phospho-D-gluconate + NADP+ <=> D-Ribulose 5-phosphate + CO2 + NADPH + H+ (R01528, EC 1.1.1.44). Catalysed by 6-phosphogluconate dehydrogenase: OCO_11530, OCO_27020. Alternatively: 6-Phospho-D-gluconate + NAD+ <=> D-Ribulose 5-phosphate + CO2 + NADH + H+ (R10221, EC 1.1.1.343). Catalysed by 6-phosphogluconate dehydrogenase: OCO_11530, OCO_27020.
(4) D-Ribulose 5-phosphate <=> D-Xylulose 5-phosphate (R01529, EC 5.1.3.1). Catalysed by ribulose-phosphate 3-epimerase: OCO_32200.
(5) From the product of step 3: D-Ribulose 5-phosphate <=> D-Ribose 5-phosphate. D-Ribose 5-phosphate <=> D-Ribulose 5-phosphate (R01056, EC 5.3.1.6). Catalysed by ribose 5-phosphate isomerase B: OCO_17720.
(6) D-Ribose 5-phosphate + D-Xylulose 5-phosphate <=> Sedoheptulose 7-phosphate + D-Glyceraldehyde 3-phosphate. Sedoheptulose 7-phosphate + D-Glyceraldehyde 3-phosphate <=> D-Ribose 5-phosphate + D-Xylulose 5-phosphate (R01641, EC 2.2.1.1). Catalysed by transketolase: OCO_31820.
(7) Sedoheptulose 7-phosphate + D-Glyceraldehyde 3-phosphate <=> D-Erythrose 4-phosphate + D-Fructose 6-phosphate (R08575, EC 2.2.1.2). Catalysed by transaldolase: OCO_31830.
(8) D-Erythrose 4-phosphate + D-Xylulose 5-phosphate <=> D-Fructose 6-phosphate + D-Glyceraldehyde 3-phosphate. D-Fructose 6-phosphate + D-Glyceraldehyde 3-phosphate <=> D-Erythrose 4-phosphate + D-Xylulose 5-phosphate (R01067, EC 2.2.1.1). Catalysed by transketolase: OCO_31820.
(9) D-Fructose 6-phosphate <=> alpha-D-Glucose 6-phosphate. alpha-D-Glucose 6-phosphate <=> D-Fructose 6-phosphate (R13199, EC 5.3.1.9). Catalysed by glucose-6-phosphate isomerase: OCO_09360.
(10) alpha-D-Glucose 6-phosphate <=> beta-D-Glucose 6-phosphate (R02739, EC 5.3.1.9). Catalysed by glucose-6-phosphate isomerase: OCO_09360.

## Reaction sequence 2
(1) alpha-D-Glucose => alpha-D-Glucose 6-phosphate. ATP + alpha-D-Glucose <=> ADP + alpha-D-Glucose 6-phosphate (R01786, EC 2.7.1.2). Catalysed by glucokinase: OCO_44040. Alternatively: Polyphosphate + alpha-D-Glucose <=> Polyphosphate + alpha-D-Glucose 6-phosphate (R02189, EC 2.7.1.63). Catalysed by polyphosphate glucokinase: OCO_34240.
(2) alpha-D-Glucose 6-phosphate <=> D-Fructose 6-phosphate. Reaction R13199 (OCO_09360), as in step 9 of reaction sequence 1.
(3) D-Fructose 6-phosphate => D-Fructose 1,6-bisphosphate. ATP + D-Fructose 6-phosphate <=> ADP + D-Fructose 1,6-bisphosphate (R00756, EC 2.7.1.11). Catalysed by ATP-dependent phosphofructokinase / diphosphate-dependent phosphofructokinase: OCO_36770.
(4) D-Fructose 1,6-bisphosphate <=> Glycerone phosphate + D-Glyceraldehyde 3-phosphate (R01068, EC 4.1.2.13). Catalysed by fructose-bisphosphate aldolase, class I: OCO_51100; fructose-bisphosphate aldolase, class II: OCO_46950.
(5) Glycerone phosphate <=> D-Glyceraldehyde 3-phosphate. D-Glyceraldehyde 3-phosphate <=> Glycerone phosphate (R01015, EC 5.3.1.1). Catalysed by triosephosphate isomerase (TIM): OCO_31920.
(6) D-Glyceraldehyde 3-phosphate <=> 3-Phospho-D-glyceroyl phosphate. D-Glyceraldehyde 3-phosphate + Orthophosphate + NAD+ <=> 3-Phospho-D-glyceroyl phosphate + NADH + H+ (R01061, EC 1.2.1.12). Catalysed by glyceraldehyde 3-phosphate dehydrogenase (phosphorylating): OCO_31940.
(7) 3-Phospho-D-glyceroyl phosphate <=> 3-Phospho-D-glycerate. ATP + 3-Phospho-D-glycerate <=> ADP + 3-Phospho-D-glyceroyl phosphate (R01512, EC 2.7.2.3). Catalysed by phosphoglycerate kinase: OCO_31930.
(8) 3-Phospho-D-glycerate <=> 2-Phospho-D-glycerate. 2-Phospho-D-glycerate <=> 3-Phospho-D-glycerate (R01518, EC 5.4.2.11). Catalysed by 2,3-bisphosphoglycerate-dependent phosphoglycerate mutase: OCO_45540.
(9) 2-Phospho-D-glycerate <=> Phosphoenolpyruvate. 2-Phospho-D-glycerate <=> Phosphoenolpyruvate + H2O (R00658, EC 4.2.1.11). Catalysed by enolase 1/2/3: OCO_10510.
(10) Phosphoenolpyruvate => Pyruvate. ATP + Pyruvate <=> ADP + Phosphoenolpyruvate (R00200, EC 2.7.1.40). Catalysed by pyruvate kinase: OCO_30120.

## Reaction sequence 3
(1) Acetyl-CoA + Oxaloacetate <=> Citrate. Citrate + CoA <=> Acetyl-CoA + H2O + Oxaloacetate (R00351, EC 2.3.3.1, 2.3.3.5). Catalysed by citrate synthase: OCO_02980, OCO_08860, OCO_08910.
(2) Citrate => Isocitrate. Citrate <=> cis-Aconitate + H2O (R01325, EC 4.2.1.3). Catalysed by aconitate hydratase: OCO_19580, OCO_31550. Then: Isocitrate <=> cis-Aconitate + H2O (R01900, EC 4.2.1.3). Catalysed by aconitate hydratase: OCO_19580, OCO_31550. Alternatively: Citrate <=> Isocitrate (R01324, EC 4.2.1.3). Catalysed by aconitate hydratase: OCO_19580, OCO_31550.
(3) Isocitrate => 2-Oxoglutarate. Isocitrate + NADP+ <=> Oxalosuccinate + NADPH + H+ (R01899, EC 1.1.1.42). Catalysed by isocitrate dehydrogenase: OCO_41790, OCO_41800. Then: Oxalosuccinate <=> 2-Oxoglutarate + CO2 (R00268, EC 1.1.1.42). Catalysed by isocitrate dehydrogenase: OCO_41790, OCO_41800. Alternatively: Isocitrate + NADP+ <=> 2-Oxoglutarate + CO2 + NADPH + H+ (R00267, EC 1.1.1.42). Catalysed by isocitrate dehydrogenase: OCO_41790, OCO_41800.
(4) 2-Oxoglutarate + Enzyme N6-(lipoyl)lysine => [Dihydrolipoyllysine-residue succinyltransferase] S-succinyldihydrolipoyllysine. 2-Oxoglutarate + Thiamin diphosphate <=> 3-Carboxy-1-hydroxypropyl-ThPP + CO2 (R00621, EC 1.2.4.2). Catalysed by multifunctional 2-oxoglutarate metabolism enzyme: OCO_12940. Then: 3-Carboxy-1-hydroxypropyl-ThPP + Enzyme N6-(lipoyl)lysine <=> [Dihydrolipoyllysine-residue succinyltransferase] S-succinyldihydrolipoyllysine + Thiamin diphosphate (R03316, EC 1.2.4.2). Catalysed by multifunctional 2-oxoglutarate metabolism enzyme: OCO_12940. Alternatively: 2-Oxoglutarate + Enzyme N6-(lipoyl)lysine <=> [Dihydrolipoyllysine-residue succinyltransferase] S-succinyldihydrolipoyllysine + CO2 (R01700, EC 1.2.4.2). Catalysed by multifunctional 2-oxoglutarate metabolism enzyme: OCO_12940.
(5) [Dihydrolipoyllysine-residue succinyltransferase] S-succinyldihydrolipoyllysine => Succinyl-CoA + Enzyme N6-(dihydrolipoyl)lysine. Succinyl-CoA + Enzyme N6-(dihydrolipoyl)lysine <=> CoA + [Dihydrolipoyllysine-residue succinyltransferase] S-succinyldihydrolipoyllysine (R02570, EC 2.3.1.61). Catalysed by multifunctional 2-oxoglutarate metabolism enzyme: OCO_12940.
(6) Enzyme N6-(dihydrolipoyl)lysine => Enzyme N6-(lipoyl)lysine. Enzyme N6-(dihydrolipoyl)lysine + NAD+ <=> Enzyme N6-(lipoyl)lysine + NADH + H+ (R07618, EC 1.8.1.4). Catalysed by dihydrolipoyl dehydrogenase: OCO_45820.
* Alternative to steps 4-5: 2-Oxoglutarate <=> Succinyl-CoA. 2 Reduced ferredoxin + Succinyl-CoA + CO2 + 2 H+ <=> 2 Oxidized ferredoxin + 2-Oxoglutarate + CoA (R01197, EC 1.2.7.11, 1.2.7.3). Catalysed by 2-oxoglutarate/2-oxoacid ferredoxin oxidoreductase subunit alpha: OCO_17820; 2-oxoglutarate/2-oxoacid ferredoxin oxidoreductase subunit beta: OCO_17830.
(7) Succinyl-CoA <=> Succinate. ATP + Succinate + CoA <=> ADP + Orthophosphate + Succinyl-CoA (R00405, EC 6.2.1.5). Catalysed by succinyl-CoA synthetase alpha subunit: OCO_09440; succinyl-CoA synthetase beta subunit: OCO_09430.
(8) Succinate <=> Fumarate. Quinone + Succinate <=> Hydroquinone + Fumarate (R02164, EC 1.3.5.1). Catalysed by succinate dehydrogenase flavoprotein subunit: OCO_41650, OCO_48170; succinate dehydrogenase iron-sulfur subunit: OCO_19630, OCO_41660, OCO_48180; succinate dehydrogenase cytochrome b subunit: OCO_41630; succinate dehydrogenase membrane anchor subunit: OCO_41640.
(9) Fumarate <=> (S)-Malate. (S)-Malate <=> Fumarate + H2O (R01082, EC 4.2.1.2). Catalysed by fumarate hydratase, class II: OCO_11270.
(10) (S)-Malate => Oxaloacetate. (S)-Malate + NAD+ <=> Oxaloacetate + NADH + H+ (R00342, EC 1.1.1.37). Catalysed by malate dehydrogenase: OCO_12890. Alternatively: (S)-Malate + Quinone <=> Oxaloacetate + Hydroquinone (R00361, EC 1.1.5.4). Catalysed by malate dehydrogenase (quinone): OCO_35350.

## Reaction sequence 4 (genes listed for only part of it)
(1) Oxaloacetate + Propanoyl-CoA <=> 2-Methylcitrate. 2-Methylcitrate + CoA <=> Propanoyl-CoA + Oxaloacetate + H2O (R00931, EC 2.3.3.5). Catalysed by 2-methylcitrate synthase: OCO_02980.
(2) 2-Methylcitrate => 2-Methyl-trans-aconitate. Reaction R11263. No gene is listed for this step.
(3) 2-Methyl-trans-aconitate => (Z)-But-2-ene-1,2,3-tricarboxylate. Reaction R11264. No gene is listed for this step.
* Alternative to steps 2-3: 2-Methylcitrate => (Z)-But-2-ene-1,2,3-tricarboxylate. 2-Methylcitrate <=> (Z)-But-2-ene-1,2,3-tricarboxylate + H2O (R04424, EC 4.2.1.79). Catalysed by 2-methylcitrate dehydratase: OCO_03000, OCO_50680.
(4) (Z)-But-2-ene-1,2,3-tricarboxylate <=> (2S,3R)-3-Hydroxybutane-1,2,3-tricarboxylate. (2S,3R)-3-Hydroxybutane-1,2,3-tricarboxylate <=> (Z)-But-2-ene-1,2,3-tricarboxylate + H2O (R04425, EC 4.2.1.99). Catalysed by aconitate hydratase A / 2-methylisocitrate dehydratase: OCO_19580, OCO_31550.
(5) (2S,3R)-3-Hydroxybutane-1,2,3-tricarboxylate <=> Succinate. (2S,3R)-3-Hydroxybutane-1,2,3-tricarboxylate <=> Pyruvate + Succinate (R00409, EC 4.1.3.30). Catalysed by isocitrate/methylisocitrate lyase: OCO_26130, OCO_45770; methylisocitrate lyase: OCO_02990.
(6) Succinate <=> Fumarate. Reaction R02164 (OCO_41650, OCO_48170, OCO_19630, OCO_41660, OCO_48180, OCO_41630, OCO_41640), as in step 8 of reaction sequence 3.
(7) Fumarate <=> (S)-Malate. Reaction R01082 (OCO_11270), as in step 9 of reaction sequence 3.
(8) (S)-Malate => Oxaloacetate. Reaction R00342 (OCO_12890), as in step 10 of reaction sequence 3. Alternatively: Reaction R00361 (OCO_35350), as in step 10 of reaction sequence 3.

## Reaction sequence 5
(1) Acetyl-CoA + Oxaloacetate <=> Citrate. Reaction R00351 (OCO_02980, OCO_08860, OCO_08910), as in step 1 of reaction sequence 3.
(2) Citrate => cis-Aconitate. Reaction R01325 (OCO_19580, OCO_31550), as in step 2 of reaction sequence 3.
(3) cis-Aconitate => Isocitrate. Reaction R01900 (OCO_19580, OCO_31550), as in step 2 of reaction sequence 3.
(4) Isocitrate => Glyoxylate. Isocitrate <=> Succinate + Glyoxylate (R00479, EC 4.1.3.1). Catalysed by isocitrate/methylisocitrate lyase: OCO_26130, OCO_45770.
(5) Acetyl-CoA + Glyoxylate <=> (S)-Malate. (S)-Malate + CoA <=> Acetyl-CoA + H2O + Glyoxylate (R00472, EC 2.3.3.9). Catalysed by malate synthase: OCO_27110.
(6) (S)-Malate <=> Oxaloacetate. Reaction R00342 (OCO_12890), as in step 10 of reaction sequence 3.

## Reaction sequence 6
(1) Glycine + Lipoylprotein <=> [Protein]-S8-aminomethyldihydrolipoyllysine + CO2 (R03425, EC 1.4.4.2). Catalysed by glycine cleavage system P protein (glycine dehydrogenase): OCO_27160.
(2) [Protein]-S8-aminomethyldihydrolipoyllysine + Tetrahydrofolate <=> Dihydrolipoylprotein + 5,10-Methylenetetrahydrofolate + Ammonia (R04125, EC 2.1.2.10). Catalysed by glycine cleavage system T protein (aminomethyltransferase): OCO_22290.
(3) Dihydrolipoylprotein => Lipoylprotein. Dihydrolipoylprotein + NAD+ <=> Lipoylprotein + NADH + H+ (R03815, EC 1.8.1.4). Catalysed by dihydrolipoyl dehydrogenase: OCO_45820.
(4) From the substrate of step 2: Glycine + Tetrahydrofolate => Ammonia + 5,10-Methylenetetrahydrofolate. Glycine + Tetrahydrofolate + NAD+ <=> 5,10-Methylenetetrahydrofolate + Ammonia + CO2 + NADH + H+ (R01221, EC 1.4.1.27). Catalysed by glycine cleavage system P protein (glycine dehydrogenase): OCO_27160; dihydrolipoyl dehydrogenase: OCO_45820; glycine cleavage system T protein (aminomethyltransferase): OCO_22290; glycine cleavage system H protein: OCO_27210.

## Reaction sequence 7
(1) 3-Phospho-D-glycerate => 3-Phosphonooxypyruvate. 3-Phospho-D-glycerate + NAD+ <=> 3-Phosphonooxypyruvate + NADH + H+ (R01513, EC 1.1.1.95). Catalysed by D-3-phosphoglycerate dehydrogenase / 2-oxoglutarate reductase: OCO_19330, OCO_36660, OCO_43280.
(2) 3-Phosphonooxypyruvate => O-Phospho-L-serine. O-Phospho-L-serine + 2-Oxoglutarate <=> 3-Phosphonooxypyruvate + L-Glutamate (R04173, EC 2.6.1.52). Catalysed by phosphoserine aminotransferase: OCO_08810.
(3) O-Phospho-L-serine => L-Serine. O-Phospho-L-serine + H2O <=> L-Serine + Orthophosphate (R00582, EC 3.1.3.3). Catalysed by phosphoserine phosphatase: OCO_37330.

## Reaction sequence 8
(1) Propanoyl-CoA => (S)-Methylmalonyl-CoA. ATP + Propanoyl-CoA + HCO3- <=> ADP + Orthophosphate + (S)-Methylmalonyl-CoA (R01859, EC 6.4.1.3). Catalysed by acetyl-CoA/propionyl-CoA/long-chain acyl-CoA carboxylase, biotin carboxylase, biotin carboxyl carrier protein: OCO_41220; acetyl-CoA/propionyl-CoA carboxylase carboxyl transferase subunit: OCO_21770; propionyl-CoA/long-chain acyl-CoA carboxylase carboxyl transferase subunit: OCO_41170; acyl-CoA carboxylase epsilon subunit: OCO_41180.
(2) (S)-Methylmalonyl-CoA => (R)-Methylmalonyl-CoA. (R)-Methylmalonyl-CoA <=> (S)-Methylmalonyl-CoA (R02765, EC 5.1.99.1). Catalysed by methylmalonyl-CoA/ethylmalonyl-CoA epimerase: OCO_16060.
(3) (R)-Methylmalonyl-CoA <=> Succinyl-CoA (R00833, EC 5.4.99.2). Catalysed by methylmalonyl-CoA mutase: OCO_31280, OCO_31290; methylmalonyl-CoA mutase, N-terminal domain: OCO_07080; methylmalonyl-CoA mutase, C-terminal domain: OCO_07090.

## Reaction sequence 9
(1) L-Serine => O-Acetyl-L-serine. L-Serine + Acetyl-CoA <=> O-Acetyl-L-serine + CoA (R00586, EC 2.3.1.30). Catalysed by serine O-acetyltransferase: OCO_20330.
(2) O-Acetyl-L-serine + Hydrogen sulfide => L-Cysteine. O-Acetyl-L-serine + Hydrogen sulfide <=> L-Cysteine + Acetate (R00897, EC 2.5.1.47). Catalysed by cysteine synthase: OCO_03890, OCO_20340.

## Reaction sequence 10
(1) Acetyl-CoA <=> Acetyl phosphate. Acetyl-CoA + Orthophosphate <=> CoA + Acetyl phosphate (R00230, EC 2.3.1.8). Catalysed by phosphate acetyltransferase: OCO_46690.
(2) Acetyl phosphate <=> Acetate. ATP + Acetate <=> ADP + Acetyl phosphate (R00315, EC 2.7.2.1). Catalysed by acetate kinase: OCO_46680.

## Reaction sequence 11 (genes listed for only part of it)
(1) CO2 + D-Ribulose 1,5-bisphosphate => 3-Phospho-D-glycerate. Reaction R00024. No gene is listed for this step.
(2) 3-Phospho-D-glycerate <=> 3-Phospho-D-glyceroyl phosphate. Reaction R01512 (OCO_31930), as in step 7 of reaction sequence 2.
(3) 3-Phospho-D-glyceroyl phosphate <=> D-Glyceraldehyde 3-phosphate. Reaction R01061 (OCO_31940), as in step 6 of reaction sequence 2.
(4) D-Glyceraldehyde 3-phosphate <=> Glycerone phosphate. Reaction R01015 (OCO_31920), as in step 5 of reaction sequence 2.
(5) D-Glyceraldehyde 3-phosphate + Glycerone phosphate <=> D-Fructose 1,6-bisphosphate. Reaction R01068 (OCO_51100, OCO_46950), as in step 4 of reaction sequence 2.
(6) D-Fructose 1,6-bisphosphate => D-Fructose 6-phosphate. D-Fructose 1,6-bisphosphate + H2O <=> D-Fructose 6-phosphate + Orthophosphate (R00762, EC 3.1.3.11). Catalysed by fructose-1,6-bisphosphatase II: OCO_11280.
(7) D-Fructose 6-phosphate + D-Glyceraldehyde 3-phosphate <=> D-Erythrose 4-phosphate + D-Xylulose 5-phosphate. Reaction R01067 (OCO_31820), as in step 8 of reaction sequence 1.
(8) D-Erythrose 4-phosphate + Glycerone phosphate => Sedoheptulose 1,7-bisphosphate. Sedoheptulose 1,7-bisphosphate <=> Glycerone phosphate + D-Erythrose 4-phosphate (R01829, EC 4.1.2.13). Catalysed by fructose-bisphosphate aldolase, class I: OCO_51100; fructose-bisphosphate aldolase, class II: OCO_46950.
(9) From the product of step 7: D-Erythrose 4-phosphate + D-Fructose 6-phosphate <=> Sedoheptulose 7-phosphate + D-Glyceraldehyde 3-phosphate. Reaction R08575 (OCO_31830), as in step 7 of reaction sequence 1.
(10) From the product of step 8: Sedoheptulose 1,7-bisphosphate => Sedoheptulose 7-phosphate. Reaction R01845. No gene is listed for this step.
(11) Sedoheptulose 7-phosphate + D-Glyceraldehyde 3-phosphate <=> D-Ribose 5-phosphate + D-Xylulose 5-phosphate. Reaction R01641 (OCO_31820), as in step 6 of reaction sequence 1.
(12) D-Ribose 5-phosphate <=> D-Ribulose 5-phosphate. Reaction R01056 (OCO_17720), as in step 5 of reaction sequence 1.
(13) From the product of step 11: D-Xylulose 5-phosphate <=> D-Ribulose 5-phosphate. Reaction R01529 (OCO_32200), as in step 4 of reaction sequence 1.
(14) D-Ribulose 5-phosphate => D-Ribulose 1,5-bisphosphate. Reaction R01523. No gene is listed for this step.

## Reaction sequence 12 (genes listed for only part of it)
(1) Acetyl-CoA <=> Pyruvate. 2 Reduced ferredoxin + Acetyl-CoA + CO2 + 2 H+ <=> 2 Oxidized ferredoxin + Pyruvate + CoA (R01196, EC 1.2.7.11). Catalysed by 2-oxoglutarate/2-oxoacid ferredoxin oxidoreductase subunit alpha: OCO_17820; 2-oxoglutarate/2-oxoacid ferredoxin oxidoreductase subunit beta: OCO_17830.
(2) Pyruvate => Phosphoenolpyruvate. ATP + Pyruvate + Orthophosphate <=> AMP + Phosphoenolpyruvate + Diphosphate (R00206, EC 2.7.9.1). Catalysed by pyruvate, orthophosphate dikinase: OCO_11590.
(3) Phosphoenolpyruvate => Oxaloacetate. Orthophosphate + Oxaloacetate <=> H2O + Phosphoenolpyruvate + CO2 (R00345, EC 4.1.1.31). Catalysed by phosphoenolpyruvate carboxylase: OCO_31900.
* Alternative to steps 2-3: Pyruvate => Oxaloacetate. ATP + Pyruvate + HCO3- <=> ADP + Orthophosphate + Oxaloacetate (R00344, EC 6.4.1.1). Catalysed by pyruvate carboxylase: OCO_02970.
(4) Oxaloacetate <=> (S)-Malate. Reaction R00342 (OCO_12890), as in step 10 of reaction sequence 3.
(5) (S)-Malate <=> Fumarate. Reaction R01082 (OCO_11270), as in step 9 of reaction sequence 3.
(6) Fumarate <=> Succinate. Reaction R02164 (OCO_41650, OCO_48170, OCO_19630, OCO_41660, OCO_48180, OCO_41630, OCO_41640), as in step 8 of reaction sequence 3.
(7) Succinate <=> Succinyl-CoA. Reaction R00405 (OCO_09440, OCO_09430), as in step 7 of reaction sequence 3.
(8) Succinyl-CoA <=> 2-Oxoglutarate. Reaction R01197 (OCO_17820, OCO_17830), as in the alternative to steps 4-5 of reaction sequence 3.
(9) 2-Oxoglutarate <=> Isocitrate. Reaction R00267 (OCO_41790, OCO_41800), as in step 3 of reaction sequence 3.
(10) Isocitrate => cis-Aconitate. Reaction R01900 (OCO_19580, OCO_31550), as in step 2 of reaction sequence 3.
(11) cis-Aconitate => Citrate. Reaction R01325 (OCO_19580, OCO_31550), as in step 2 of reaction sequence 3.
(12) Citrate => (3S)-Citryl-CoA. Reaction R01322. No gene is listed for this step.
(13) (3S)-Citryl-CoA => Oxaloacetate + Acetyl-CoA. Reaction R00354. No gene is listed for this step.

## Further reactions
* Acetyl-CoA => Malonyl-CoA. ATP + Acetyl-CoA + HCO3- <=> ADP + Orthophosphate + Malonyl-CoA (R00742, EC 6.4.1.2). Catalysed by acetyl-CoA carboxylase biotin carboxyl carrier protein: OCO_40300; acetyl-CoA/propionyl-CoA/long-chain acyl-CoA carboxylase, biotin carboxylase, biotin carboxyl carrier protein: OCO_41220; acetyl-CoA/propionyl-CoA carboxylase carboxyl transferase subunit: OCO_21770.
* 3-Hydroxypropionyl-CoA => Propenoyl-CoA. 3-Hydroxypropionyl-CoA <=> Propenoyl-CoA + H2O (R03045, EC 4.2.1.17). Catalysed by 3-hydroxyacyl-CoA dehydrogenase / enoyl-CoA hydratase / 3-hydroxybutyryl-CoA epimerase: OCO_08460.
* 2-Methylfumaryl-CoA <=> 3-Methylfumaryl-CoA (R09283, EC 5.4.1.3). Catalysed by 2-methylfumaryl-CoA isomerase: OCO_16360.
* Crotonoyl-CoA <=> (S)-3-Hydroxybutanoyl-CoA. (S)-3-Hydroxybutanoyl-CoA <=> Crotonoyl-CoA + H2O (R03026, EC 4.2.1.17). Catalysed by 3-hydroxyacyl-CoA dehydrogenase / enoyl-CoA hydratase / 3-hydroxybutyryl-CoA epimerase: OCO_08460.
* (S)-3-Hydroxybutanoyl-CoA <=> Acetoacetyl-CoA. (S)-3-Hydroxybutanoyl-CoA + NAD+ <=> Acetoacetyl-CoA + NADH + H+ (R01975, EC 1.1.1.35). Catalysed by 3-hydroxyacyl-CoA dehydrogenase / enoyl-CoA hydratase / 3-hydroxybutyryl-CoA epimerase: OCO_08460.
* Acetoacetyl-CoA <=> Acetyl-CoA. 2 Acetyl-CoA <=> CoA + Acetoacetyl-CoA (R00238, EC 2.3.1.16, 2.3.1.9). Catalysed by acetyl-CoA C-acetyltransferase: OCO_05130, OCO_05250, OCO_05460, OCO_07240, OCO_08450, OCO_09070, OCO_09450, OCO_11030, OCO_13370, OCO_13530, OCO_13650, OCO_16070, OCO_16350, OCO_16620, OCO_20840, OCO_22970, OCO_26810, OCO_28360, OCO_37660, OCO_48250.
* (2S)-Ethylmalonyl-CoA <=> (2R)-Ethylmalonyl-CoA (R09979, EC 5.1.99.1). Catalysed by methylmalonyl-CoA/ethylmalonyl-CoA epimerase: OCO_16060.
* Hydrogen peroxide => Oxygen. 2 Hydrogen peroxide <=> Oxygen + 2 H2O (R00009, EC 1.11.1.6). Catalysed by catalase: OCO_33630, OCO_39140.
* Glycine => L-Serine. 5,10-Methylenetetrahydrofolate + Glycine + H2O <=> Tetrahydrofolate + L-Serine (R00945, EC 2.1.2.1). Catalysed by glycine hydroxymethyltransferase: OCO_11210.
* (S)-Malate <=> Pyruvate. (S)-Malate + NAD+ <=> Pyruvate + CO2 + NADH + H+ (R00214, EC 1.1.1.38). Catalysed by malate dehydrogenase (oxaloacetate-decarboxylating): OCO_12900, OCO_19840.
* 5,10-Methylenetetrahydromethanopterin => 5-Methyl-5,6,7,8-tetrahydromethanopterin. 5,10-Methylenetetrahydromethanopterin + Reduced coenzyme F420 <=> 5-Methyl-5,6,7,8-tetrahydromethanopterin + Coenzyme F420 (R04464, EC 1.5.98.2). Catalysed by 5,10-methylenetetrahydromethanopterin reductase: OCO_13230, OCO_25030, OCO_39800.
* Acetate => Acetyl-CoA. ATP + Acetate + CoA <=> AMP + Diphosphate + Acetyl-CoA (R00235, EC 6.2.1.1). Catalysed by acetyl-CoA synthetase: OCO_04070.
* 10-Formyltetrahydrofolate => 5,10-Methenyltetrahydrofolate. 5,10-Methenyltetrahydrofolate + H2O <=> 10-Formyltetrahydrofolate + H+ (R01655, EC 3.5.4.9). Catalysed by methylenetetrahydrofolate dehydrogenase (NADP+) / methenyltetrahydrofolate cyclohydrolase: OCO_41880.
* 5,10-Methenyltetrahydrofolate => 5,10-Methylenetetrahydrofolate. 5,10-Methylenetetrahydrofolate + NADP+ <=> 5,10-Methenyltetrahydrofolate + NADPH (R01220, EC 1.5.1.5). Catalysed by methylenetetrahydrofolate dehydrogenase (NADP+) / methenyltetrahydrofolate cyclohydrolase: OCO_41880.
* Propanoyl-CoA => Propenoyl-CoA. Propanoyl-CoA + Oxygen <=> Propenoyl-CoA + Hydrogen peroxide (R12356, EC 1.3.3.6). Catalysed by acyl-CoA oxidase: OCO_20410.
* 3-Oxopropanoate => Acetyl-CoA. 3-Oxopropanoate + CoA + NAD+ <=> Acetyl-CoA + CO2 + NADH + H+ (R00705, EC 1.2.1.18, 1.2.1.27). Catalysed by malonate-semialdehyde dehydrogenase (acetylating) / methylmalonate-semialdehyde dehydrogenase: OCO_43070.
* 3-Oxopropanoate => Acetyl-CoA. 3-Oxopropanoate + CoA + NADP+ <=> Acetyl-CoA + CO2 + NADPH + H+ (R00706, EC 1.2.1.18). Catalysed by malonate-semialdehyde dehydrogenase (acetylating) / methylmalonate-semialdehyde dehydrogenase: OCO_43070.
* D-Ribose 5-phosphate <=> 5-Phospho-alpha-D-ribose 1-diphosphate. ATP + D-Ribose 5-phosphate <=> AMP + 5-Phospho-alpha-D-ribose 1-diphosphate (R01049, EC 2.7.6.1). Catalysed by ribose-phosphate pyrophosphokinase: OCO_10430.
* Pyruvate => Acetyl-CoA. Pyruvate + CoA + NAD+ <=> Acetyl-CoA + CO2 + NADH + H+ (R00209, EC 1.2.1.104). Catalysed by pyruvate dehydrogenase E1 component: OCO_21830; dihydrolipoyl dehydrogenase: OCO_45820; pyruvate dehydrogenase E2 component (dihydrolipoyllysine-residue acetyltransferase): OCO_22230.
* Butanoyl-CoA => Crotonoyl-CoA. Butanoyl-CoA + FAD <=> FADH2 + Crotonoyl-CoA (R01175, EC 1.3.3.6). Catalysed by acyl-CoA oxidase: OCO_20410.
* (S)-3-Hydroxybutanoyl-CoA <=> Acetoacetyl-CoA. (S)-3-Hydroxybutanoyl-CoA + NADP+ <=> Acetoacetyl-CoA + NADPH + H+ (R01976, EC 1.1.1.157). Catalysed by 3-hydroxybutyryl-CoA dehydrogenase: OCO_45760.
* 2-Oxoglutarate => Succinyl-CoA. 2-Oxoglutarate + CoA + NAD+ <=> Succinyl-CoA + CO2 + NADH + H+ (R08549, EC 1.2.1.105). Catalysed by dihydrolipoyl dehydrogenase: OCO_45820; multifunctional 2-oxoglutarate metabolism enzyme: OCO_12940.
* alpha-D-Glucose 6-phosphate <=> beta-D-Fructose 6-phosphate (R02740, EC 5.3.1.9). Catalysed by glucose-6-phosphate isomerase: OCO_09360.
* L-Serine => Ammonia + Pyruvate. L-Serine <=> Pyruvate + Ammonia (R00220, EC 4.3.1.19). Catalysed by threonine dehydratase: OCO_30610.
* Formate => CO2. Formate + NAD+ <=> H+ + CO2 + NADH (R00519, EC 1.17.1.9). Catalysed by formate dehydrogenase: OCO_48400.
* D-Gluconic acid => 6-Phospho-D-gluconate. ATP + D-Gluconic acid <=> ADP + 6-Phospho-D-gluconate (R01737, EC 2.7.1.12). Catalysed by gluconokinase: OCO_24670.
* Formaldehyde => Formate. S-(Hydroxymethyl)glutathione + NAD+ <=> S-Formylglutathione + NADH + H+ (R06983, EC 1.1.1.284). Catalysed by S-(hydroxymethyl)glutathione dehydrogenase / alcohol dehydrogenase: OCO_05980, OCO_20830.

This pathway is Carbon metabolism - Mycobacterium intracellulare MOTT-02.
KEGG pathway mit01200
Class: Pathway map

Carbon metabolism is the most basic aspect of life. This map presents an overall view of central carbon metabolism, where the number of carbons is shown for each compound denoted by a circle, excluding a cofactor (CoA, CoM, THF, or THMPT) that is replaced by an asterisk. The map contains carbon utilization pathways of glycolysis (map00010), pentose phosphate pathway (map00030), and citrate cycle (map00020), and six known carbon fixation pathways (map00710 and map00720) as well as some pathways of methane metabolism (map00680). The six carbon fixation pathways are: (1) reductive pentose phosphate cycle (Calvin cycle) in plants and cyanobacteria that perform oxygenic photosynthesis, (2) reductive citrate cycle in photosynthetic green sulfur bacteria and some chemolithoautotrophs, (3) 3-hydroxypropionate bi-cycle in photosynthetic green nonsulfur bacteria, two variants of 4-hydroxybutyrate pathways in Crenarchaeota called (4) hydroxypropionate-hydroxybutyrate cycle and (5) dicarboxylate-hydroxybutyrate cycle, and (6) reductive acetyl-CoA pathway in methanogenic bacteria.

## Modules complete in this genome
* Serine biosynthesis, glycerate-3P => serine (M00020)
* Cysteine biosynthesis, serine => cysteine (M00021)
* Citrate cycle, first carbon oxidation, oxaloacetate => 2-oxoglutarate (M00010)
* Citrate cycle, second carbon oxidation, 2-oxoglutarate => oxaloacetate (M00011)
* Glyoxylate cycle (M00012)
* Glycolysis, core module involving three-carbon compounds (M00002)
* Pentose phosphate pathway (Pentose phosphate cycle) (M00004)
* PRPP biosynthesis, ribose-5P => PRPP (M00005)
* Pentose phosphate pathway, oxidative phase, glucose-6P => ribulose-5P (M00006)
* Glycolysis (Embden-Meyerhof pathway), glucose => pyruvate (M00001)
* Pentose phosphate pathway, non-oxidative phase, fructose-6P => ribose-5P (M00007)
* Citrate cycle (TCA cycle, Krebs cycle) (M00009)
* Propanoyl-CoA metabolism, propanoyl-CoA => succinyl-CoA (M00741)
* Glycine cleavage system (M00621)
* Phosphate acetyltransferase-acetate kinase pathway, acetyl-CoA => acetate (M00579)
* CAM (Crassulacean acid metabolism), dark (M00168)
* Pyruvate oxidation, pyruvate => acetyl-CoA (M00307)
* Methylcitrate cycle (M00982)
